Gut microbiome atlas model msp_0113: Fructose and mannose metabolism
Organism: Blautia producta 2 (metagenomic species pangenome msp_0113)
17 reactions.
The model file names no subsystems; reactions are grouped by the subsystem or pathway that their identifiers have in BiGG, VMH, KEGG or MetaCyc, so a group may be only a fragment of its pathway.

reaction | equation | compartment | EC | gene rule | PMID
rxn01310: alpha-D-Glucose:NADP+ 1-oxidoreductase | NADPH + D-Glucose + H+ => NADP + Sorbitol | cytosol | 1.1.1.21 | - | -
rxn00634: D-Glucitol:NAD+ 2-oxidoreductase | NAD + Sorbitol <=> NADH + H+ + D-Fructose | cytosol | 1.1.1.14, 1.1.1.15 | - | -
rxn06348: Protein-N(pai)-phosphohistidine:sugar N(pai)-phosphotransferase | H+ + D-Fructose + Protein N-pros-phosphohistidine => D-fructose-1-phosphate + Protein histidine | cytosol | 2.7.1.69 | - | -
rxn01492: ATP:D-fructose-1-phosphate 6-phosphotransferase | ATP + D-fructose-1-phosphate => ADP + D-fructose-1,6-bisphosphate | cytosol | 2.7.1.56 | - | -
rxn01870: D-Fructose 1-phosphate D-glyceraldehyde-3-phosphate-lyase | D-fructose-1-phosphate => Glycerone-phosphate + D-Glyceraldehyde | cytosol | 4.1.2.13 | - | -
rxn01620: L-Fuculose-1-phosphate lactaldehyde-lyase | L-Fuculose1-phosphate <=> Glycerone-phosphate + L-Lactaldehyde | cytosol | 4.1.2.17 | - | -
rxn01621: L-Rhamnulose-1-phosphate lactaldehyde-lyase | L-Rhamnulose 1-phosphate <=> Glycerone-phosphate + L-Lactaldehyde | cytosol | 4.1.2.19 | - | -
rxn01619 | 2-Dehydro-3-deoxy-L-rhamnonate <=> Pyruvate + L-Lactaldehyde | cytosol | 4.1.2.- | - | -
rxn00780: ATP:D-glyceraldehyde 3-phosphotransferase | ATP + D-Glyceraldehyde => ADP + Glyceraldehyde3-phosphate | cytosol | 2.7.1.28 | - | -
rxn01329: D-Mannose 6-phosphate 1,6-phosphomutase | D-mannose-6-phosphate <=> D-Mannose1-phosphate | cytosol | 5.4.2.8 | - | -
rxn00641: GTP:alpha-D-mannose-1-phosphate guanylyltransferase | GTP + D-Mannose1-phosphate <=> PPi + GDP-mannose | cytosol | 2.7.7.13 | - | -
rxn01761: L-Rhamnose ketol-isomerase | L-Rhamnose <=> L-Rhamnulose | cytosol | 5.3.1.14 | - | -
rxn02161: ATP:L-rhamnulose 1-phosphotransferase | ATP + L-Rhamnulose <=> ADP + L-Rhamnulose 1-phosphate | cytosol | 2.7.1.5 | - | -
rxn02263: L-Fucose ketol-isomerase | L-Fucose <=> L-Fuculose | cytosol | 5.3.1.25 | - | -
rxn02319: ATP:L-fuculose 1-phosphotransferase | ATP + L-Fuculose => ADP + L-Fuculose1-phosphate | cytosol | 2.7.1.51 | - | -
rxn02552: ATP:D-allose 6-phosphotransferase | ATP + D-Allose => ADP + D-Allose 6-phosphate | cytosol | 2.7.1.55 | - | -
rxn03886: D-sorbitol-6-phosphate:NAD 2-oxidoreductase | NAD + Sorbitol 6-phosphate <=> NADH + H+ + D-fructose-6-phosphate | cytosol | 1.1.1.140 | - | -